m9-EX_fru_e10.0Context_Model (extrevaro/e-merlin): Inorganic Ion Transport and Metabolism
Organism: Escherichia coli str. K-12 substr. MG1655
42 reactions and 54 genes.
The model file names no subsystems; reactions are grouped by the subsystem or pathway that their identifiers have in BiGG, VMH, KEGG or MetaCyc, so a group may be only a fragment of its pathway.

- Calcium [cytosol] + Sodium [periplasm] <-> Calcium [periplasm] + Sodium [cytosol]. Calcium / sodium antiporter (1:1), encoded by yrbG.
- Arsenate + 2 Reduced glutathione -> Arsenite + Oxidized glutathione + H2O in the cytosol. Arsenate reductase (EC 1.20.4.1), encoded by grxB and arsC.
- Calcium [cytosol] + H+ [periplasm] -> Calcium [periplasm] + H+ [cytosol]. Calcium (Ca+2) transport out via proton antiport (periplasm), encoded by chaA.
- 2 Chloride [periplasm] + H+ [cytosol] -> 2 Chloride [cytosol] + H+ [periplasm]. Chloride transport out via proton antiport (2:1) (periplasm), encoded by clcA or clcB.
- Hydrogen cyanide + Thiosulfate -> H+ + Sulfite + Thiocyanate in the periplasm. Cyanide sulfurtransferase (periplasmic) (EC 2.8.1.1), encoded by pspE.
- Copper [periplasm] -> Copper [cytosol]. Copper transport in via permease (no H+), encoded by zupT.
- Reduced FMN + Isethionic acid + O2 -> FMN C17H19N4O9P + Glycolaldehyde + H2O + H+ + Sulfite in the cytosol. FMNH2-dependent monooxygenase (EC 1.14.14.5), encoded by ssuD.
- Reduced FMN + Methanesulfonate + O2 -> Formaldehyde + FMN C17H19N4O9P + H2O + H+ + Sulfite in the cytosol. FMNH2-dependent monooxygenase (methanesulfonate) (EC 1.14.14.34, 1.14.14.5, 1.14.14.), encoded by ssuD.
- Ethanesulfonate + Reduced FMN + O2 -> Acetaldehyde + FMN C17H19N4O9P + H2O + H+ + Sulfite in the cytosol. FMNH2-dependent monooxygenase (ethanesulfonate), encoded by ssuD.
- Butanesulfonate + Reduced FMN + O2 -> Butanal C4H8O + FMN C17H19N4O9P + H2O + H+ + Sulfite in the cytosol. FMNH2-dependent monooxygenase (butanesulfonate) (EC 1.14.14.5), encoded by ssuD.
- Reduced FMN + O2 + Sulfoacetate -> FMN C17H19N4O9P + Glyoxylate + H2O + H+ + Sulfite in the cytosol. FMNH2-dependent monooxygenase (sulfoacetate), encoded by ssuD.
- ATP C10H12N5O13P3 [cytosol] + Fe2+ [periplasm] + H2O [cytosol] -> ADP C10H12N5O10P2 [cytosol] + Fe2+ [cytosol] + H+ [cytosol] + Phosphate [cytosol]. Iron (II) transport via ABC system (periplasm), encoded by feoB.
- Fe2+ [periplasm] + H+ [periplasm] -> Fe2+ [cytosol] + H+ [cytosol]. Iron (II) transport in via proton symport (periplasm), encoded by mntH.
- Fe2+ [periplasm] -> Fe2+ [cytosol]. Iron (+2) transport in via permease (no H+), encoded by zupT.
- Enterochelin [periplasm] + H+ [periplasm] -> Enterochelin [extracellular space] + H+ [cytosol]. Enterochelin transport (secretion periplasm), encoded by tolC.
- 2 H+ [cytosol] + Magnesium [periplasm] <-> 2 H+ [periplasm] + Magnesium [cytosol]. Magnesium (Mg+2) transport in/out via proton antiport (periplasm), no gene assigned.
- ATP C10H12N5O13P3 [cytosol] + H2O [cytosol] + Molybdate [periplasm] -> ADP C10H12N5O10P2 [cytosol] + H+ [cytosol] + Molybdate [cytosol] + Phosphate [cytosol]. Molybdate transport via ABC system (periplasm) (EC 3.6.3.29), encoded by (modA and modB and modC) or (cysA and cysW and cysU and cysP) or (cysA and cysW and cysU and sbp).
- Ammonium [periplasm] <-> Ammonium [cytosol]. Ammonia reversible transport (periplasm), encoded by amtB (can also be spontaneous).
- 3 H+ [periplasm] + 2 Sodium [cytosol] -> 3 H+ [cytosol] + 2 Sodium [periplasm]. Sodium proton antiporter (H:NA is 1.5) (periplasm), encoded by nhaB.
- H+ [periplasm] + Sodium [cytosol] -> H+ [cytosol] + Sodium [periplasm]. Sodium transport out via proton antiport (cytoplasm to periplasm), encoded by mdfA or chaA.
- O2 [periplasm] <-> O2 [cytosol]. O2 transport via diffusion (periplasm), spontaneous (no gene).
- H+ [periplasm] + Phosphate [periplasm] <-> H+ [cytosol] + Phosphate [cytosol]. Phosphate reversible transport via symport (periplasm), encoded by pitB or pitA.
- ATP C10H12N5O13P3 [cytosol] + H2O [cytosol] + Phosphate [periplasm] -> ADP C10H12N5O10P2 [cytosol] + H+ [cytosol] + 2 Phosphate [cytosol]. Phosphate transport via ABC system (uptake, periplasm) (EC 3.6.3.27), encoded by pstB and pstA and pstC and pstS.
- H+ [periplasm] + Sulfate [periplasm] -> H+ [cytosol] + Sulfate [cytosol]. Sulfate transport in via proton symport (periplasm to cytoplasm), encoded by dauA.
- ATP C10H12N5O13P3 [cytosol] + H2O [cytosol] + Sulfate [periplasm] -> ADP C10H12N5O10P2 [cytosol] + H+ [cytosol] + Phosphate [cytosol] + Sulfate [cytosol]. Sulfate transport via ABC system (periplasm) (EC 3.6.3.25), encoded by (modA and modB and modC) or (cysA and cysW and cysU and cysP) or (cysA and cysW and cysU and sbp).
- ATP C10H12N5O13P3 [cytosol] + H2O [cytosol] + Tungstate [periplasm] -> ADP C10H12N5O10P2 [cytosol] + H+ [cytosol] + Phosphate [cytosol] + Tungstate [cytosol]. Tungstate transport via ABC system (periplasm) (EC 3.6.3.55), encoded by modA and modB and modC.
- Cadmium [cytosol] + H+ [periplasm] -> Cadmium [periplasm] + H+ [cytosol]. Cadmium (Cd+2) transport out via proton antiport (periplasm), encoded by zitB or fieF.
- Cadmium [periplasm] -> Cadmium [cytosol]. Cadmium (+2) transport in via permease (no H+), encoded by zupT.
- Co2+ [cytosol] + H+ [periplasm] -> Co2+ [periplasm] + H+ [cytosol]. Cobalt (Co+2) transport out via proton antiport (periplasm), encoded by zitB or fieF.
- Co2+ [periplasm] -> Co2+ [cytosol]. Cobalt transport in via permease (no H+), encoded by zupT or corA.
- ATP C10H12N5O13P3 [cytosol] + H2O [cytosol] + Potassium [periplasm] -> ADP C10H12N5O10P2 [cytosol] + H+ [cytosol] + Potassium [cytosol] + Phosphate [cytosol]. Potassium ABC transporter (periplasm) (EC 3.6.3.10, 3.6.3.12), encoded by (kdpC and kdpB and kdpA) or (kdpC and kdpB and kdpA and kdpF).
- H+ [periplasm] + Potassium [cytosol] -> H+ [cytosol] + Potassium [periplasm]. Potassium transport out via proton antiport (periplasm), encoded by kefC or mdfA or chaA or kefB.
- H+ [periplasm] + Potassium [periplasm] -> H+ [cytosol] + Potassium [cytosol]. Potassium transport in via proton symport (periplasm), encoded by kch or kup or (sapD and trkG and trkA) or (sapD and trkA and trkH).
- H+ [periplasm] + Manganese [cytosol] -> H+ [cytosol] + Manganese [periplasm]. Manganese (Mn+2) transport out via proton antiport (periplasm), encoded by zitB or fieF.
- Manganese [periplasm] -> Manganese [cytosol]. Manganese transport in via permease (no H+), encoded by zupT.
- H+ [periplasm] + Nickel [cytosol] -> H+ [cytosol] + Nickel [periplasm]. Nickle (Ni+2) transport out via proton antiport (periplasm), encoded by zitB or fieF.
- Nickel [periplasm] -> Nickel [cytosol]. Nickel (+2) transport in via permease (no H+), encoded by corA.
- ATP C10H12N5O13P3 [cytosol] + H2O [cytosol] + Nickel [periplasm] -> ADP C10H12N5O10P2 [cytosol] + H+ [cytosol] + Nickel [cytosol] + Phosphate [cytosol]. Nickel transport via ABC system (uptake, periplasm) (EC 3.6.3.24), encoded by mgtA or (nikA and nikB and nikC and nikD and nikE).
- H+ [periplasm] + Nitrite [periplasm] <-> H+ [cytosol] + Nitrite [cytosol]. Nitrite transport in via proton symport, reversible (periplasm), encoded by narK or nirC.
- Nitrite [cytosol] + Nitrate [periplasm] -> Nitrite [periplasm] + Nitrate [cytosol]. Nitrate transport in via nitrite antiport (periplasm), encoded by narK or narU.
- H+ [periplasm] + Zinc [cytosol] -> H+ [cytosol] + Zinc [periplasm]. Zinc (Zn+2) transport out via proton antiport (periplasm), encoded by zitB or fieF.
- Zinc [periplasm] -> Zinc [cytosol]. Zinc transport in via permease (no H+), encoded by zupT.